Pentose and glucuronate interconversions in Alistipes sp. CAG:435
Subsystem of 1262695.0 (lanl/friendlyNets), a genome-scale metabolic model of Alistipes sp. CAG:435. It holds 11 reactions and 8 genes.
The model file names no subsystems; reactions are grouped by the subsystem or pathway that their identifiers have in BiGG, VMH, KEGG or MetaCyc, so a group may be only a fragment of its pathway.

- 2 NAD + UDP-glucose + H2O <=> 2 NADH + UDPglucuronate + 3 H+ in the cytosol. UDP-glucose:NAD+ 6-oxidoreductase (EC 1.1.1.22), encoded by CDD19142.1.
- D-Ribulose + ATP => D-Ribulose5-phosphate + ADP + H+ in the cytosol. ATP:D-ribulose 5-phosphotransferase (EC 2.7.1.16, 2.7.1.47), encoded by CDD18228.1.
- D-Galacturonate <=> D-Tagaturonate in the cytosol. D-Galacturonate aldose-ketose-isomerase (EC 5.3.1.12), encoded by CDD15274.1.
- galacturonate <=> D-Tagaturonate in the cytosol. D-Galacturonate aldose-ketose-isomerase (EC 5.3.1.12), encoded by CDD15274.1.
- L-Ribulose + ATP => L-ribulose-5-phosphate + ADP + H+ in the cytosol. ATP:L-ribulose 5-phosphotransferase (EC 2.7.1.16), encoded by CDD18228.1.
- L-Lyxulose + ATP => L-Xylulose 1-phosphate + ADP + H+ in the cytosol. ATP:L-xylulose 1-phosphotransferase (EC 2.7.1.5), encoded by CDD17589.1.
- D-Mannonate + NAD <=> D-Fructuronate + NADH + H+ in the cytosol. D-Mannonate:NAD+ 5-oxidoreductase (EC 1.1.1.57), encoded by CDD17421.1.
- Glucuronate <=> D-Fructuronate in the cytosol. D-glucuronate aldose-ketose-isomerase (EC 5.3.1.12), encoded by CDD15274.1.
- L-Lyxitol + NADP <=> L-Arabinose + NADPH + H+ in the cytosol. L-Arabitol:NADP+ 1-oxidoreductase (EC 1.1.1.21), encoded by CDD18194.1.
- D-Mannonate => H2O + 2-keto-3-deoxygluconate in the cytosol. D-mannonate hydro-lyase (EC 4.2.1.8), encoded by CDD17418.1.
- L-Lyxulose <=> L-Lyxose in the cytosol. L-lyxose aldose-ketose-isomerase (EC 5.3.1.-), encoded by CDD17591.1.